Oxidative phosphorylation in Homo sapiens
Subsystem of blankName (saracardoso/Metabolic_Models), a genome-scale metabolic model of Homo sapiens. It holds 10 reactions and 100 genes.

reaction | equation | compartment | EC | gene rule | PMID
MAR03975 | H2O + PPi => H+ + 2 Pi | endoplasmic reticulum | 3.6.1.1 | LHPP or PPA2 or PRUNE1 or PPA1 | 10542310, 16300924
MAR03977 | H2O + PPi => H+ + 2 Pi | cytosol | 3.6.1.1 | LHPP or PPA2 or PRUNE1 or PPA1 | 10542310, 16300924
MAR03979 | H2O + PPi => H+ + 2 Pi | peroxisome | 3.6.1.1 | LHPP or PPA2 or PRUNE1 or PPA1 | 10542310, 16300924 Closed in the default model.
MAR06911 | FADH2 + ubiquinone <=> FAD + ubiquinol | mitochondria | 1.5.5.1 | ETFB or ETFA or SDHC or ETFDH | -
MAR06912 | H2O + PPi => H+ + 2 Pi | mitochondria | 3.6.1.1 | LHPP or PPA2 or PRUNE1 or PPA1 | 10542310, 16300924
MAR06916 | ADP [mitochondria] + Pi [mitochondria] + 3 H+ [inner mitochondria] => ATP [mitochondria] + 2 H+ [mitochondria] + H2O [mitochondria] | several | 3.6.1.3, 3.6.1.5, 3.6.3.1, 3.6.3.10, 3.6.3.14, 3.6.3.8, 3.6.3.9, 3.6.4.3, 3.6.4.4, 3.6.4.6, 3.6.4.12, 3.6.4.13 | ATP5F1D and ATP5F1B and ATP5PB and ATP5F1E and ATP5MC2 and ATP5F1A and ATP5MC3 and ATP5PF and ATP5MJ and ATP5MC1 and ATP5F1C and ATP5MG and ATP5PD and ATP5ME and ATP5MK and MT-ATP6 and MT-ATP8 and ATP5MF and ATP5PO | 2687158
MAR06921 | 5 H+ [mitochondria] + NADH [mitochondria] + ubiquinone [mitochondria] => NAD+ [mitochondria] + ubiquinol [mitochondria] + 4 H+ [inner mitochondria] | several | 1.6.5.3 | NDUFAB1 and NDUFS1 and NDUFB4 and NDUFB2 and NDUFB7 and NDUFC1 and NDUFS8 and NDUFS7 and NDUFB3 and NDUFA8 and NDUFA1 and NDUFA5 and NDUFA10 and NDUFA2 and NDUFB5 and NDUFA9 and NDUFB10 and NDUFS6 and NDUFB11 and NDUFB9 and NDUFC2 and NDUFS2 and NDUFV3 and NDUFS4 and NDUFB6 and NDUFB8 and NDUFV1 and NDUFS5 and NDUFA3 and NDUFA11 and NDUFV2 and NDUFB1 and NDUFA12 and NDUFA6 and NDUFA13 and COXFA4 and MT-ND6 and MT-ND2 and MT-ND5 and MT-ND3 and MT-ND4 and MT-ND1 and MT-ND4L and NDUFS3 | 8443209
MAR06914 | 4 ferrocytochrome C [mitochondria] + 8 H+ [mitochondria] + O2 [mitochondria] => 4 ferricytochrome C [mitochondria] + 2 H2O [mitochondria] + 4 H+ [inner mitochondria] | several | 1.9.3.1 | COX6A1 and COX7A2 and COX6B1 and COX7C and COX4I2 and COX4I1 and COX7B and COX5B and COX6A2 and COX6B2 and COX7A1 and COX6C and COX7B2 and COX8A and COX5A and COX8C and MT-CO2 and MT-CO1 and MT-CO3 | 3030416 Closed in the default model.
MAR06918 | 2 ferricytochrome C [mitochondria] + 2 H+ [mitochondria] + ubiquinol [mitochondria] => 2 ferrocytochrome C [mitochondria] + ubiquinone [mitochondria] + 4 H+ [inner mitochondria] | several | 1.10.2.2 | UQCRC1 and UQCR11 and UQCRC2 and UQCRB and UQCRQ and UQCRFS1 and UQCRH and CYC1 and UQCR10 and MT-CYB | 459885
CYOOm3i | 4 ferrocytochrome C [mitochondria] + 7.92 H+ [mitochondria] + O2 [mitochondria] => 4 ferricytochrome C [mitochondria] + 1.96 H2O [mitochondria] + 0.02 O2- [mitochondria] + 4 H+ [inner mitochondria] | several | - | COX6A1 and COX7A2 and COX6B1 and COX7C and COX4I2 and COX4I1 and COX7B and COX5B and COX6A2 and COX6B2 and COX7A1 and COX6C and COX7B2 and COX8A and COX5A and COX8C and MT-CO2 and MT-CO1 and MT-CO3 | -